One subsystem of 2702.505 (emmamglass/bacterialvaginosis_interactions), a genome-scale metabolic model of Gardnerella vaginalis: 4 reactions and 1 gene.
The model file names no subsystems; reactions are grouped by the subsystem or pathway that their identifiers have in BiGG, VMH, KEGG or MetaCyc, so a group may be only a fragment of its pathway.
Identifiers like metg:HT051_02635 are KEGG genes, often of other species, which seem to stand in for this genome's matching genes.

- Glycochenodeoxycholate + H2O <=> Chenodiol + Glycine in the cytosol. Glycochenodeoxycholate amidohydrolase (EC 3.5.1.24), encoded by metg:HT051_02635.
- Glycocholate + H2O <=> Cholate + Glycine in the cytosol. Glycocholate amidohydrolase (EC 3.5.1.24), encoded by metg:HT051_02635.
- Taurocholate + H2O <=> Taurine + Cholate in the cytosol. Taurocholate amidohydrolase (EC 3.5.1.24), encoded by metg:HT051_02635.
- Taurochenodeoxycholate + H2O <=> Taurine + Chenodiol in the cytosol. chenodeoxycholoyltaurine amidohydrolase (EC 3.5.1.24, 3.5.1.74), encoded by metg:HT051_02635.

Subsystem: Primary bile acid biosynthesis